One subsystem of target_model_Cluster29_nrps (kaist-sbml/gem), a genome-scale metabolic model of an organism or community that the file does not name: 7 reactions and 8 genes.

- myo-Inositol + NAD+ => NADH + H+ + 2-Inosose in the cytoplasm. inositol 2-dehydrogenase (EC 1.1.1.18), encoded by SVEN_RS30360 or SCO7254.
- 2-Inosose <=> H2O + 3,5/4-trihydroxycyclohexa-1,2-dione in the cytoplasm. inosose 2,3-dehydratase, encoded by SVEN_RS12435.
- 3,5/4-trihydroxycyclohexa-1,2-dione + H2O <=> 5-Deoxy glucuronic acid + H+ in the cytoplasm. 3D-(3,5/4)-trihydroxycyclohexane-1,2-dione hydrolase, encoded by SVEN_RS25735 or SVEN_RS12420.
- 5-Deoxy glucuronic acid <=> 2-Deoxy-5-keto-D-gluconic acid in the cytoplasm. 5-Deoxy glucuronate isomerase, encoded by SVEN_RS12425.
- ATP + 2-Deoxy-5-keto-D-gluconic acid => H+ + 5-dehydro-2-deoxy-D-gluconate 6-phosphate + ADP in the cytoplasm. 5-dehydro-2-deoxygluconokinase, encoded by SVEN_RS12430.
- D-Glucose 6-phosphate => 1D-myo-Inositol 1-phosphate in the cytoplasm. myo-Inositol-1-phosphate synthase (EC 5.5.1.4), encoded by SVEN_RS31580 or SVEN_RS31580.
- D-Glucose 6-phosphate => 1L-myo-Inositol 1-phosphate in the cytoplasm. myo-Inositol-1-phosphate synthase, encoded by SVEN_RS31580 or SVEN_RS31580.

Subsystem: Inositol Phosphate Metabolism